Lipid Metabolism in an organism or community that the file does not name
Subsystem of SRR9220047.asm1 (Gibbons-Lab/2021_microbiome_course_data), a genome-scale metabolic model of an organism or community that the file does not name. It holds 12 reactions and 7 genes.
The model file names no subsystems; reactions are grouped by the subsystem or pathway that their identifiers have in BiGG, VMH, KEGG or MetaCyc, so a group may be only a fragment of its pathway.

reaction | equation | compartment | EC | gene rule | PMID
3M2OPLOXRD: 3-Methyl-2-oxopentanoate:lipoamide oxidoreductase(decarboxylating and acceptor-2-methylpropanoylating) | (S)-3-Methyl-2-oxopentanoate + H+ + Lipoamide → S-(2-Methylbutanoyl)-dihydrolipoamide + CO2 | cytosol | 1.2.4.4 | k141_180_55 and k141_180_56 | -
BKDC1: S-2-methylbutanoyl-CoA enzyme N6-dihydrolipoyllysine | S-(2-Methylbutanoyl)-dihydrolipoamide + CoA ⇌ 2-Methylbutanoyl-CoA + Dihydrolipoamide | cytosol | - | - | -
AT_MBD2: 2-methylpropanoyl-CoA enzyme N6-dihydrolipoyllysine | Dihydrolipoamide + Isobutyryl-CoA ⇌ S-(2-Methylpropanoyl)-dihydrolipoamide + CoA + H+ | cytosol | - | - | -
BKDA2 | 3-Methyl-2-oxobutanoate + Lipoamide → S-(2-Methylpropanoyl)-dihydrolipoamide + CO2 | cytosol | - | k141_180_55 and k141_180_56 | -
GLCRt1: Transport by Glut-5 Transporter into Extracellular Space | D-Glucarate [extracellular space] ⇌ D-Glucarate [cytosol] | several | - | - | -
GLYCK_1: Glycerate kinase | ATP + (R)-Glycerate → 3-Phospho-D-glycerate + ADP + H+ | cytosol | - | k141_22_50 | -
GPDDA1_1: Glycerophosphodiester phosphodiesterase (Glycerophosphocholine) | Sn-Glycero-3-phosphocholine + H2O → Choline + Glycerol 3-phosphate + H+ | extracellular space | - | k141_119_4 or k141_194_4 | -
GPDDA2_1: Glycerophosphodiester phosphodiesterase (Glycerophosphoethanolamine) | Glycerophosphoglycerol + H2O → Glycerol 3-phosphate + Glycerol + H+ | extracellular space | - | k141_119_4 or k141_194_4 | -
GPDDA3_1: Glycerophosphodiester phosphodiesterase (Glycerophosphoserine) | Glycerophosphoserine + H2O → Glycerol 3-phosphate + H+ + L-Serine | extracellular space | - | k141_119_4 or k141_194_4 | -
GPDDA4_1: Glycerophosphodiester phosphodiesterase (Glycerophosphoglycerol) | Glycerophosphoglycerol [extracellular space] + H2O [cytosol] → Glycerol 3-phosphate [cytosol] + Glycerol [cytosol] + H+ [cytosol] | several | - | k141_119_4 or k141_194_4 | -
GLYK1: Glycerol kinase (reversible) | ATP + Glycerol → ADP + Glycerol 3-phosphate + H+ | cytosol | - | k141_176_6 | -
NADDPp_1: NAD diphosphatase, peroxisomal | H2O + NAD+ ⇌ AMP + NMN + 2 H+ | cytosol | - | k141_114_20 | -

Genes: k141_180_55, k141_180_56, k141_22_50, k141_176_6, k141_119_4, k141_194_4, k141_114_20